A KEGG organism pathway
Organism: Schaalia turicensis (Prokaryotes > Bacteria > Actinomycetota > Schaalia)
Derived from the reference map by orthology, which does not show that the pathway is active here.

[Reactions]
- Hydrogen sulfide => L-Cysteine. O-Acetyl-L-serine + Hydrogen sulfide <=> L-Cysteine + Acetate (R00897, EC 2.5.1.47). Catalysed by cysteine synthase: cysK (G5S47_04830).

The pathway described above: Sulfur cycle - Schaalia turicensis
KEGG pathway stuc01320
Class: Pathway map

[Modules complete in this genome]
- Cysteine biosynthesis, serine => cysteine (M00021)
